bin33.mdl (vicru93/Community-scale-metabolic-modelling-in-AD): Cysteine and methionine metabolism
Organism: an organism or community that the file does not name
18 reactions and 30 genes.
The model file names no subsystems; reactions are grouped by the subsystem or pathway that their identifiers have in BiGG, VMH, KEGG or MetaCyc, so a group may be only a fragment of its pathway.

1. acetyl-CoA:L-serine O-acetyltransferase, EC 2.3.1.30
   Acetyl-CoA + L-Serine => CoA + O-Acetyl-L-serine  (cytosol)
   Genes: bin33.fa_assembly.RAST.CDS.2089 and bin33.fa_assembly.RAST.CDS.2089_mRNA

2. O3-acetyl-L-serine:hydrogen-sulfide 2-amino-2-carboxyethyltransferase, EC 2.5.1.65, 2.5.1.47
   H2S + O-Acetyl-L-serine => Acetate + L-Cysteine  (cytosol)
   Genes: bin33.fa_assembly.RAST.CDS.2128 and bin33.fa_assembly.RAST.CDS.450 and bin33.fa_assembly.RAST.CDS.2128_mRNA and bin33.fa_assembly.RAST.CDS.450_mRNA

3. L-Cysteine:2-oxoglutarate aminotransferase, EC 2.6.1.3, 2.6.1.1
   2-Oxoglutarate + L-Cysteine <=> L-Glutamate + Mercaptopyruvate  (cytosol)
   Genes: bin33.fa_assembly.RAST.CDS.2065_mRNA and bin33.fa_assembly.RAST.CDS.2065 and bin33.fa_assembly.RAST.CDS.1803

4. L-Cysteate:2-oxoglutarate aminotransferase, EC 2.6.1.1
   2-Oxoglutarate + L-Cysteate <=> L-Glutamate + 3-Sulfopyruvate  (cytosol)
   Genes: bin33.fa_assembly.RAST.CDS.2065_mRNA and bin33.fa_assembly.RAST.CDS.2065 and bin33.fa_assembly.RAST.CDS.1803

5. O-Succinyl-L-homoserine succinate-lyase (adding cysteine), EC 2.5.1.48, 4.2.99.9
   L-Cysteine + O-Succinyl-L-homoserine => Succinate + H+ + (2R)-2-azaniumyl-4-{[(2R)-2-azaniumyl-2-carboxylatoethyl]sulfanyl}butanoate  (cytosol)
   Genes: bin33.fa_assembly.RAST.CDS.2125 and bin33.fa_assembly.RAST.CDS.2232

6. O-acetyl-L-homoserine:hydrogen sulfide S-(3-amino-3-carboxypropyl)transferase, EC 4.2.99.10, 2.5.1.49
   H2S + O-Acetyl-L-homoserine => Acetate + Homocysteine  (cytosol)
   Genes: bin33.fa_assembly.RAST.CDS.2125 and bin33.fa_assembly.RAST.CDS.2232

7. 5-Methyltetrahydrofolate:L-homocysteine S-methyltransferase, EC 2.1.1.13
   Homocysteine + 5-Methyltetrahydrofolate <=> L-Methionine + Tetrahydrofolate  (cytosol)
   Genes: bin33.fa_assembly.RAST.CDS.1572_mRNA and bin33.fa_assembly.RAST.CDS.1572

8. ATP:L-methionine S-adenosyltransferase, EC 2.5.1.6
   H2O + ATP + L-Methionine => Phosphate + PPi + S-Adenosyl-L-methionine + H+  (cytosol)
   Genes: bin33.fa_assembly.RAST.CDS.1374_mRNA and bin33.fa_assembly.RAST.CDS.1374

9. S-adenosyl-L-methionine carboxy-lyase [(5-deoxy-5-adenosyl)(3-aminopropyl)methylsulfonium-forming], EC 4.1.1.50
   S-Adenosyl-L-methionine + H+ => CO2 + S-Adenosylmethioninamine  (cytosol)
   Genes: bin33.fa_assembly.RAST.CDS.1101 or bin33.fa_assembly.RAST.CDS.162

10. S-Adenosylmethioninamine:putrescine 3-aminopropyltransferase, EC 2.5.1.16
   Putrescine + S-Adenosylmethioninamine => H+ + 5-Methylthioadenosine + Spermidine  (cytosol)
   Genes: bin33.fa_assembly.RAST.CDS.2071 and bin33.fa_assembly.RAST.CDS.172_mRNA and bin33.fa_assembly.RAST.CDS.2071_mRNA and bin33.fa_assembly.RAST.CDS.172

11. S-methyl-5'-thioadenosine:phosphate S-methyl-5-thio-alpha-D-ribosyl-transferase, EC 2.4.2.28
   Phosphate + 5-Methylthioadenosine <=> Adenine + methylthioribose-1-phosphate  (cytosol)
   Genes: bin33.fa_assembly.RAST.CDS.112 and bin33.fa_assembly.RAST.CDS.112_mRNA

12. 5-Methylthio-5-deoxy-D-ribose-1-phosphate ketol-isomerase, EC 5.3.1.23
   methylthioribose-1-phosphate <=> methylthioribulose-1-phosphate  (cytosol)
   Genes: bin33.fa_assembly.RAST.CDS.111_mRNA and bin33.fa_assembly.RAST.CDS.111

13. S-adenosyl-L-methionine methylthioadenosine-lyase (1-aminocyclopropane-1-carboxylate-forming), EC 4.4.1.14
   H+ + 5-Methylthioadenosine + 1-Aminocyclopropane-1-carboxylate => S-Adenosyl-L-methionine  (cytosol)

14. L-methionine:oxidized-thioredoxin S-oxidoreductase, EC 1.8.4.13, 1.8.4.14
   H2O + L-Methionine + trdox <=> L-Methionine S-oxide + trdrd  (cytosol)
   Genes: bin33.fa_assembly.RAST.CDS.1966

15. O-acetyl-L-homoserine acetate-lyase (L-homocysteine forming)
   H2S2O3 + O-Acetyl-L-homoserine + trdrd => Acetate + H+ + Sulfite + Homocysteine + trdox  (cytosol)
   Genes: bin33.fa_assembly.RAST.CDS.2125 and bin33.fa_assembly.RAST.CDS.2232

16. S-Adenosyl-L-homocysteine hydrolase, EC 3.3.1.1
   H2O + S-Adenosyl-homocysteine => Homocysteine + Adenosine  (cytosol)
   Genes: bin33.fa_assembly.RAST.CDS.2162_mRNA and bin33.fa_assembly.RAST.CDS.2162

17. Succinyl-CoA:L-homoserine O-succinyltransferase, EC 2.3.1.46
   Succinyl-CoA + L-Homoserine => CoA + O-Succinyl-L-homoserine  (cytosol)
   Genes: bin33.fa_assembly.RAST.CDS.843_mRNA and bin33.fa_assembly.RAST.CDS.843

18. O4-succinyl-L-homoserine:hydrogen sulfide S-(3-amino-3-carboxypropyl)transferase, EC 2.5.1.48, 2.5.1.-
   H2S + O-Succinyl-L-homoserine => Succinate + Homocysteine  (cytosol)
   Genes: bin33.fa_assembly.RAST.CDS.2125 and bin33.fa_assembly.RAST.CDS.2232

Genes: bin33.fa_assembly.RAST.CDS.2089, bin33.fa_assembly.RAST.CDS.2089_mRNA, bin33.fa_assembly.RAST.CDS.2128, bin33.fa_assembly.RAST.CDS.450, bin33.fa_assembly.RAST.CDS.2128_mRNA, bin33.fa_assembly.RAST.CDS.450_mRNA, bin33.fa_assembly.RAST.CDS.111_mRNA, bin33.fa_assembly.RAST.CDS.111, bin33.fa_assembly.RAST.CDS.112, bin33.fa_assembly.RAST.CDS.112_mRNA, bin33.fa_assembly.RAST.CDS.2125, bin33.fa_assembly.RAST.CDS.2232, bin33.fa_assembly.RAST.CDS.1374_mRNA, bin33.fa_assembly.RAST.CDS.1374, bin33.fa_assembly.RAST.CDS.2065_mRNA, bin33.fa_assembly.RAST.CDS.2065, bin33.fa_assembly.RAST.CDS.1803, bin33.fa_assembly.RAST.CDS.1966, bin33.fa_assembly.RAST.CDS.1572_mRNA, bin33.fa_assembly.RAST.CDS.1572, bin33.fa_assembly.RAST.CDS.2071, bin33.fa_assembly.RAST.CDS.172_mRNA, bin33.fa_assembly.RAST.CDS.2071_mRNA, bin33.fa_assembly.RAST.CDS.172, bin33.fa_assembly.RAST.CDS.2162_mRNA, bin33.fa_assembly.RAST.CDS.2162, bin33.fa_assembly.RAST.CDS.843_mRNA, bin33.fa_assembly.RAST.CDS.843, bin33.fa_assembly.RAST.CDS.1101, bin33.fa_assembly.RAST.CDS.162